AGORA 1.03 Holdemania filiformis VPI J1-31B-1, DSM 12042: Pyruvate metabolism
Organism: Holdemania filiformis VPI J1-31B-1, DSM 12042
15 reactions and 16 genes.

1. aldehyde dehydrogenase (aminoacetaldehyde, nad[c]) (AACGLYDH)
   Aminoacetaldehyde + H2O + NAD+ ⇌ Glycine + 2 H+ + NADH  (cytosol)
   Genes: 545696.5.peg.2424

2. acetaldehyde dehydrogenase (acetylating) (ACALD), EC 1.2.1.10
   acetaldehyde + CoA + NAD+ ⇌ Acetyl-CoA + H+ + NADH  (cytosol)
   Genes: 545696.5.peg.2140

3. Pyruvate-flavodoxin oxidoreductase (EC 1.2.7.-) (POR4)
   Acetyl-CoA + CO2 + Reduced ferredoxin ⇌ CoA + Oxidized ferredoxin + H+ + pyruvate  (cytosol)
   Genes: 545696.5.peg.1291 or (545696.5.peg.3268 and 545696.5.peg.3423)

4. D-Lactate Dehydrogenase (LDH_D), EC 1.1.1.28
   (R)-lactate + NAD+ ⇌ H+ + NADH + pyruvate  (cytosol)

5. L-Lactate dehydrogenase, reversible (L_LACDr)
   2 Ferricytochrome c + (S)-lactate ⇌ 2 Ferrocytochrome C + 2 H+ + pyruvate  (cytosol)
   Genes: 545696.5.peg.3292 or 545696.5.peg.3303

6. pyruvate formate lyase (PFL), EC 2.3.1.54
   CoA + pyruvate → Acetyl-CoA + Formate  (cytosol)
   Genes: 545696.5.peg.3189 and 545696.5.peg.3190 and 545696.5.peg.3192

7. phosphotransacetylase (PTAr), EC 2.3.1.8
   Acetyl-CoA + phosphate ⇌ Acetyl phosphate + CoA  (cytosol)

8. acetate kinase (ACKr), EC 2.7.2.1, 2.7.2.15
   acetate + ATP ⇌ Acetyl phosphate + ADP  (cytosol)
   Genes: 545696.5.peg.2892

9. acylphosphatase (2) (ACYP_2), EC 3.6.1.7
   Acetyl phosphate + H2O → acetate + H+ + phosphate  (cytosol)
   Genes: 545696.5.peg.2138

10. alcohol dehydrogenase (glycerol) (ALCD19), EC 1.1.1.21, 1.1.1.72
   D-Glyceraldehyde + H+ + NADH ⇌ Glycerol + NAD+  (cytosol)
   Genes: 545696.5.peg.2140 or 545696.5.peg.397

11. alcohol dehydrogenase (butanol) (ALCD4), EC 1.1.1, 1.1.1.-
   butanol + NAD+ ⇌ Butanal + H+ + NADH  (cytosol)
   Genes: 545696.5.peg.1802

12. Lactoylglutathione Lyase (LGTHL), EC 4.4.1.5
   Reduced glutathione + methylglyoxal → (R)-S-lactoylglutathionate(1-)  (cytosol)
   Genes: 545696.5.peg.3298

13. L-Lactate dehydrogenase (ubiquinone) (L_LACD2), EC 1.1.2.3
   (S)-lactate + Ubiquinone-8 → pyruvate + Ubiquinol-8  (cytosol)
   Genes: 545696.5.peg.3292 or 545696.5.peg.3303

14. L-Lactate dehydrogenase (menaquinone) (L_LACD3), EC 1.1.2.3
   (S)-lactate + Menaquinone 8 → Menaquinol 8 + pyruvate  (cytosol)
   Genes: 545696.5.peg.3292 or 545696.5.peg.3303

15. Malic Enzyme (NADP) (ME2), EC 1.1.1.40
   (S)-malate(2-) + NADP+ → CO2 + NADPH + pyruvate  (cytosol)
   Genes: 545696.5.peg.2456